Pathway: Metabolic pathways - Mycolicibacterium smegmatis INHR2 (part 7 of 10)
KEGG pathway msh01100
Organism: Mycolicibacterium smegmatis INHR2 (Prokaryotes > Bacteria > Actinomycetota > Mycolicibacterium)
Genes are placed on KEGG's reference pathway by orthology. The organism may not use every step.

## Further reactions
Ubiquinone + NADH + H+ => Ubiquinol + NAD+. Ubiquinone + NADH + H+ + 4 H+ <=> Ubiquinol + NAD+ + 4 H+ (R11945, EC 7.1.1.2). Catalysed by NADH-quinone oxidoreductase subunit A: LI98_10285; NADH-quinone oxidoreductase subunit B: LI98_10280; NADH-quinone oxidoreductase subunit C: LI98_10275; NADH-quinone oxidoreductase subunit D: LI98_10270; NADH-quinone oxidoreductase subunit E: LI98_10265; NADH-quinone oxidoreductase subunit F: LI98_10260; NADH-quinone oxidoreductase subunit G: LI98_10255; NADH-quinone oxidoreductase subunit H: LI98_10250; NADH-quinone oxidoreductase subunit I: LI98_10245; NADH-quinone oxidoreductase subunit J: LI98_10240; NADH-quinone oxidoreductase subunit K: LI98_10235; NADH-quinone oxidoreductase subunit L: LI98_10230; NADH-quinone oxidoreductase subunit M: LI98_10225; NADH-quinone oxidoreductase subunit N: LI98_10220.
D-Ribose 5-phosphate <=> 5-Phospho-alpha-D-ribose 1-diphosphate. ATP + D-Ribose 5-phosphate <=> AMP + 5-Phospho-alpha-D-ribose 1-diphosphate (R01049, EC 2.7.6.1). Catalysed by ribose-phosphate pyrophosphokinase: LI98_26830.
D-Ribose 5-phosphate + D-Glyceraldehyde 3-phosphate + L-Glutamine <=> Pyridoxal phosphate. D-Ribose 5-phosphate + D-Glyceraldehyde 3-phosphate + L-Glutamine <=> Pyridoxal phosphate + L-Glutamate + 3 H2O + Orthophosphate (R10089, EC 4.3.3.6). Catalysed by pyridoxal 5'-phosphate synthase pdxS subunit: LI98_14625; pyridoxal 5'-phosphate synthase pdxT subunit: LI98_14635.
2-Oxoadipate <=> Glutaryl-CoA. 2-Oxoadipate + CoA + NAD+ <=> Glutaryl-CoA + CO2 + NADH + H+ (R01933, EC 1.2.1.-). Catalysed by dihydrolipoyl dehydrogenase: LI98_04490.
Malonyl-[acyl-carrier protein] + Hexadecanoyl-[acp] <=> 3-Oxostearoyl-[acp]. Hexadecanoyl-[acp] + Malonyl-[acyl-carrier protein] <=> 3-Oxostearoyl-[acp] + Acyl-carrier protein + CO2 (R07762, EC 2.3.1.-). Catalysed by fatty acid synthase, bacteria type: LI98_23545.
3-Oxostearoyl-[acp] <=> (3R)-3-Hydroxyoctadecanoyl-[acyl-carrier protein]. 3-Oxostearoyl-[acp] + NADPH + H+ <=> (3R)-3-Hydroxyoctadecanoyl-[acyl-carrier protein] + NADP+ (R07763, EC 1.1.1.100, 2.3.1.-). Catalysed by 3-oxoacyl-[acyl-carrier protein] reductase: LI98_01350, fabG, LI98_03550, LI98_03870, LI98_05760, LI98_10120, LI98_10990, LI98_12630, LI98_19000, LI98_20125, LI98_20650, LI98_20680, LI98_21570, LI98_23925, LI98_23995, LI98_26210, LI98_29730; fatty acid synthase, bacteria type: LI98_23545.
(3R)-3-Hydroxyoctadecanoyl-[acyl-carrier protein] <=> (2E)-Octadecenoyl-[acp]. (3R)-3-Hydroxyoctadecanoyl-[acyl-carrier protein] <=> (2E)-Octadecenoyl-[acp] + H2O (R07764, EC 2.3.1.-). Catalysed by fatty acid synthase, bacteria type: LI98_23545.
(2E)-Octadecenoyl-[acp] <=> Octadecanoyl-[acyl-carrier protein]. (2E)-Octadecenoyl-[acp] + NADH + H+ <=> Octadecanoyl-[acyl-carrier protein] + NAD+ (R07765, EC 2.3.1.-). Catalysed by fatty acid synthase, bacteria type: LI98_23545.
Retinol <=> Retinal. Retinol + NAD+ <=> Retinal + NADH + H+ (R02124, EC 1.1.1.1). Catalysed by S-(hydroxymethyl)glutathione dehydrogenase / alcohol dehydrogenase: LI98_01090, LI98_29020; alcohol dehydrogenase, propanol-preferring: LI98_17985, LI98_19470, LI98_33775.
CoA <=> Acyl-carrier protein. CoA + Apo-[acyl-carrier protein] <=> Adenosine 3',5'-bisphosphate + Acyl-carrier protein (R01625, EC 2.7.8.7). Catalysed by holo-[acyl-carrier protein] synthase: LI98_23540.
Pantetheine 4'-phosphate <=> Dephospho-CoA. Dephospho-CoA + H2O <=> Pantetheine 4'-phosphate + AMP (R03036, EC 3.6.1.9). Catalysed by nucleoside triphosphate diphosphatase: LI98_26805.
Hexadecanoyl-[acp] <=> Hexadecenoyl-[acyl-carrier protein]. Hexadecanoyl-[acp] + 2 Reduced ferredoxin + Oxygen + 2 H+ <=> Hexadecenoyl-[acyl-carrier protein] + 2 Oxidized ferredoxin + 2 H2O (R08161, EC 1.14.19.2). Catalysed by acyl-[acyl-carrier protein] desaturase: LI98_28555; acyl-[acyl-carrier protein] desaturase: LI98_25965.
Hexadecanoyl-[acp] <=> Palmitoyl-CoA. Hexadecanoyl-[acp] + CoA <=> Palmitoyl-CoA + Acyl-carrier protein (R10700, EC 2.3.1.-). Catalysed by fatty acid synthase, bacteria type: LI98_23545.
Acetoacetyl-CoA <=> Acetoacetate. Succinyl-CoA + Acetoacetate <=> Succinate + Acetoacetyl-CoA (R00410, EC 2.8.3.5). Catalysed by 3-oxoacid CoA-transferase subunit A: LI98_09475; 3-oxoacid CoA-transferase subunit B: LI98_09480.
Acetoacetyl-CoA <=> Acetoacetate. ATP + Acetoacetate + CoA <=> AMP + Diphosphate + Acetoacetyl-CoA (R01357, EC 6.2.1.16). Catalysed by acetoacetyl-CoA synthetase: LI98_29800.
Acetoacetyl-CoA <=> (S)-3-Hydroxybutanoyl-CoA. (S)-3-Hydroxybutanoyl-CoA + NADP+ <=> Acetoacetyl-CoA + NADPH + H+ (R01976, EC 1.1.1.157). Catalysed by 3-hydroxybutyryl-CoA dehydrogenase: LI98_04530, LI98_20395, LI98_20420, LI98_20425, LI98_33565.
(S)-3-Hydroxybutanoyl-CoA <=> (R)-3-Hydroxybutanoyl-CoA (R03276, EC 5.1.2.3). Catalysed by 3-hydroxyacyl-CoA dehydrogenase / enoyl-CoA hydratase / 3-hydroxybutyryl-CoA epimerase: LI98_28295.
3-Oxopropanoate <=> beta-Alanine. beta-Alanine + 2-Oxoglutarate <=> 3-Oxopropanoate + L-Glutamate (R00908, EC 2.6.1.19, 2.6.1.55). Catalysed by 4-aminobutyrate aminotransferase: LI98_12385; 4-aminobutyrate aminotransferase / (S)-3-amino-2-methylpropionate transaminase / 5-aminovalerate transaminase: LI98_02885, LI98_14735, LI98_33050; taurine---2-oxoglutarate transaminase: LI98_12195.
Propanoyl-CoA <=> Propanoyl phosphate. Propanoyl-CoA + Orthophosphate <=> Propanoyl phosphate + CoA (R00921, EC 2.3.1.8). Catalysed by phosphate acetyltransferase: LI98_03890.
Propanoyl-CoA <=> 2-Methylacetoacetyl-CoA. Propanoyl-CoA + Acetyl-CoA <=> CoA + 2-Methylacetoacetyl-CoA (R00927, EC 2.3.1.16). Catalysed by acetyl-CoA acyltransferase: LI98_15000, LI98_23915, LI98_25725.
Propanoyl-CoA <=> Enzyme N6-(S-propyldihydrolipoyl)lysine. Propanoyl-CoA + Enzyme N6-(dihydrolipoyl)lysine <=> CoA + Enzyme N6-(S-propyldihydrolipoyl)lysine (R10998, EC 2.3.1.168). Catalysed by 2-oxoisovalerate dehydrogenase E2 component (dihydrolipoyl transacylase): LI98_23300.
2-Chloro-3-oxoadipate <=> 2,5-Dichloro-4-oxohex-2-enedioate. 2,5-Dichloro-4-oxohex-2-enedioate + 2 NADH + 2 H+ <=> 2-Chloro-3-oxoadipate + Hydrochloric acid + 2 NAD+ (R06848, EC 1.3.1.32). Catalysed by maleylacetate reductase: LI98_33175.
2,5-Dichloro-4-oxohex-2-enedioate <=> 2,5-Dichloro-carboxymethylenebut-2-en-4-olide. 2,5-Dichloro-carboxymethylenebut-2-en-4-olide + H2O <=> 2,5-Dichloro-4-oxohex-2-enedioate (R06835, EC 3.1.1.45). Catalysed by carboxymethylenebutenolidase: LI98_12160, LI98_13290, LI98_17720.
Fumarate <=> L-Aspartate. L-Aspartate <=> Fumarate + Ammonia (R00490, EC 4.3.1.1). Catalysed by aspartate ammonia-lyase: aspA (LI98_08380).
L-Glutamate <=> L-Glutamine. L-Glutamine + H2O <=> L-Glutamate + Ammonia (R00256, EC 3.5.1.2, 6.3.5.5). Catalysed by glutaminase: LI98_18980; carbamoyl-phosphate synthase large subunit: carB; carbamoyl-phosphate synthase small subunit: LI98_15170; phosphoribosylformylglycinamidine synthase subunit PurQ / glutaminase: LI98_28845.
L-Glutamate <=> D-Glutamate (R00260, EC 5.1.1.3). Catalysed by glutamate racemase: LI98_24255.
2-Oxoglutarate <=> L-Glutamate. 2 L-Glutamate + NADP+ <=> L-Glutamine + 2-Oxoglutarate + NADPH + H+ (R00114, EC 1.4.1.13). Catalysed by glutamate synthase (NADPH) large chain: LI98_16045, LI98_31940; glutamate synthase (NADPH) small chain: gltD.
L-Glutamate <=> (S)-1-Pyrroline-5-carboxylate. (S)-1-Pyrroline-5-carboxylate + NAD+ + 2 H2O <=> L-Glutamate + NADH + H+ (R00707, EC 1.2.1.88). Catalysed by 1-pyrroline-5-carboxylate dehydrogenase: LI98_25315.
2-Oxoglutarate <=> L-Glutamate. L-Glutamate + NAD+ + H2O <=> 2-Oxoglutarate + Ammonia + NADH + H+ (R00243, EC 1.4.1.2). Catalysed by glutamate dehydrogenase: LI98_23245, LI98_31020.
Glyoxylate <=> 2-Hydroxy-3-oxopropanoate. 2 Glyoxylate <=> 2-Hydroxy-3-oxopropanoate + CO2 (R00013, EC 4.1.1.47). Catalysed by tartronate-semialdehyde synthase: LI98_27075.
L-erythro-4-Hydroxyglutamate <=> L-1-Pyrroline-3-hydroxy-5-carboxylate. L-1-Pyrroline-3-hydroxy-5-carboxylate + NAD+ + 2 H2O <=> L-erythro-4-Hydroxyglutamate + NADH + H+ (R04444, EC 1.2.1.88). Catalysed by 1-pyrroline-5-carboxylate dehydrogenase: LI98_25315.
L-erythro-4-Hydroxyglutamate <=> L-1-Pyrroline-3-hydroxy-5-carboxylate. L-1-Pyrroline-3-hydroxy-5-carboxylate + NADP+ + 2 H2O <=> L-erythro-4-Hydroxyglutamate + NADPH + H+ (R04445, EC 1.2.1.88). Catalysed by 1-pyrroline-5-carboxylate dehydrogenase: LI98_25315.
L-erythro-4-Hydroxyglutamate <=> L-4-Hydroxyglutamate semialdehyde. L-erythro-4-Hydroxyglutamate + NADH + H+ <=> L-4-Hydroxyglutamate semialdehyde + NAD+ + H2O (R05051, EC 1.2.1.88). Catalysed by 1-pyrroline-5-carboxylate dehydrogenase: LI98_25315.
Glyoxylate <=> Glycolate. Glycolate + Acceptor <=> Glyoxylate + Reduced acceptor (R00476, EC 1.1.99.14). Catalysed by glycolate dehydrogenase FAD-linked subunit: LI98_01510, LI98_01870, LI98_24915.
Pyridoxine <=> Pyridoxine phosphate. ATP + Pyridoxine <=> ADP + Pyridoxine phosphate (R01909, EC 2.7.1.35). Catalysed by pyridoxine kinase: LI98_02305.
Hydroxypyruvate <=> 2-Hydroxy-3-oxopropanoate (R01394, EC 5.3.1.22). Catalysed by hydroxypyruvate isomerase: LI98_23025, LI98_27085.
Glycine <=> L-Threonine. L-Threonine <=> Glycine + Acetaldehyde (R00751, EC 4.1.2.48). Catalysed by threonine aldolase: LI98_22050.
alpha-Aminopropiononitrile <=> Alanine. alpha-Aminopropiononitrile + 2 H2O <=> Alanine + Ammonia (R03542, EC 3.5.5.1). Catalysed by nitrilase: LI98_05570, LI98_20530, LI98_26565.
gamma-Amino-gamma-cyanobutanoate <=> Glutamate. gamma-Amino-gamma-cyanobutanoate + 2 H2O <=> Glutamate + Ammonia (R01887, EC 3.5.5.1). Catalysed by nitrilase: LI98_05570, LI98_20530, LI98_26565.
(S)-Lactate <=> Acetate. (S)-Lactate + Oxygen <=> Acetate + CO2 + H2O (R00319, EC 1.13.12.4). Catalysed by lactate 2-monooxygenase: LI98_12510, LI98_19700.
Acetate <=> Acetyl-CoA. ATP + Acetate + CoA <=> ADP + Acetyl-CoA + Orthophosphate (R00229, EC 6.2.1.13). Catalysed by acetate---CoA ligase (ADP-forming): LI98_03300.
Acetate <=> Acetyl adenylate. ATP + Acetate <=> Diphosphate + Acetyl adenylate (R00316, EC 6.2.1.1). Catalysed by acetyl-CoA synthetase: LI98_03560, LI98_19810, LI98_27950, LI98_30565.
Acetyl adenylate <=> Acetyl-CoA. Acetyl adenylate + CoA <=> AMP + Acetyl-CoA (R00236, EC 6.2.1.1). Catalysed by acetyl-CoA synthetase: LI98_03560, LI98_19810, LI98_27950, LI98_30565.
Acetaldehyde <=> Acetate. Acetaldehyde + NAD+ + H2O <=> Acetate + NADH + H+ (R00710, EC 1.2.1.3). Catalysed by aldehyde dehydrogenase (NAD+): LI98_01550, LI98_01635, LI98_02255, LI98_11145, LI98_12705, LI98_14340, LI98_16865, LI98_23745, LI98_28985.
Acetaldehyde <=> Acetate. Acetaldehyde + NADP+ + H2O <=> Acetate + NADPH + H+ (R00711, EC 1.2.1.-). Catalysed by aldehyde dehydrogenase: LI98_04475, LI98_06505, LI98_07710.
(S)-Lactate <=> Lactoyl-CoA. Lactoyl-CoA + Propanoate <=> (S)-Lactate + Propanoyl-CoA (R01449, EC 2.8.3.1). Catalysed by propionate CoA-transferase: LI98_20675.
Acetyl phosphate <=> Acetate. Acetyl phosphate + H2O <=> Acetate + Orthophosphate (R00317, EC 3.6.1.7). Catalysed by acylphosphatase: LI98_12050.
Pyruvate <=> L-Cysteine. L-Cysteine + H2O <=> Hydrogen sulfide + Pyruvate + Ammonia (R00782, EC 4.4.1.1). Catalysed by cystathionine gamma-lyase: LI98_11910.
L-Cystine <=> Thiocysteine. L-Cystine + H2O <=> Pyruvate + Ammonia + Thiocysteine (R02408, EC 4.4.1.1). Catalysed by cystathionine gamma-lyase: LI98_11910.
D-Alanine <=> D-Alanyl-D-alanine. ATP + 2 D-Alanine <=> ADP + Orthophosphate + D-Alanyl-D-alanine (R01150, EC 6.3.2.4). Catalysed by D-alanine-D-alanine ligase: LI98_11915.
Pyruvate <=> Mercaptopyruvate. Mercaptopyruvate + Thioredoxin <=> Hydrogen sulfide + Pyruvate + Thioredoxin disulfide (R03105, EC 2.8.1.2). Catalysed by thiosulfate/3-mercaptopyruvate sulfurtransferase: LI98_09020, LI98_16110, LI98_28635.
Pyruvate <=> Acetate. Pyruvate + Ubiquinone + H2O <=> Acetate + Ubiquinol + CO2 (R03145, EC 1.2.5.1). Catalysed by pyruvate dehydrogenase (quinone): LI98_11345, LI98_19705, LI98_28820.
L-Cysteine + [Enzyme]-cysteine <=> [Enzyme]-S-sulfanylcysteine. [Enzyme]-cysteine + L-Cysteine <=> [Enzyme]-S-sulfanylcysteine + L-Alanine (R07460, EC 2.8.1.7). Catalysed by cysteine desulfurase: LI98_06190, LI98_11725.
3-Sulfino-L-alanine <=> Hypotaurine. 3-Sulfino-L-alanine <=> Hypotaurine + CO2 (R02466, EC 4.1.1.15). Catalysed by glutamate decarboxylase: LI98_07860.
Taurine <=> L-Cysteate. L-Cysteate <=> Taurine + CO2 (R01682, EC 4.1.1.15). Catalysed by glutamate decarboxylase: LI98_07860.
Taurine <=> Sulfoacetaldehyde. Taurine + 2-Oxoglutarate <=> Sulfoacetaldehyde + L-Glutamate (R01684, EC 2.6.1.55). Catalysed by taurine---2-oxoglutarate transaminase: LI98_12195.
Phosphoenolpyruvate <=> Pyruvate. Nucleoside triphosphate + Pyruvate <=> NDP + Phosphoenolpyruvate (R02320, EC 2.7.1.40). Catalysed by pyruvate kinase: LI98_00775, LI98_16055.
Phosphoenolpyruvate <=> Enolpyruvoyl-2-diphospho-5'-guanosine. Phosphoenolpyruvate + GTP <=> Enolpyruvoyl-2-diphospho-5'-guanosine + Diphosphate (R12646, EC 2.7.7.105). Catalysed by 2-phospho-L-lactate/phosphoenolpyruvate guanylyltransferase: LI98_11900.
Enolpyruvoyl-2-diphospho-5'-guanosine <=> Dehydro coenzyme F420-0. Enolpyruvoyl-2-diphospho-5'-guanosine + 7,8-Didemethyl-8-hydroxy-5-deazariboflavin <=> GMP + Dehydro coenzyme F420-0 (R12648, EC 2.7.8.28). Catalysed by LPPG:FO 2-phospho-L-lactate transferase: LI98_09125.
Dehydro coenzyme F420-0 <=> Coenzyme F420-0. Coenzyme F420-0 + FMN <=> Dehydro coenzyme F420-0 + Reduced FMN (R12720, EC 1.3.8.17). Catalysed by dehydro coenzyme F420 reductase / coenzyme F420-0:L-glutamate ligase / coenzyme F420-1:gamma-L-glutamate ligase: LI98_09120.
Oxaloacetate <=> L-Aspartate. L-Aspartate + H2O + Oxygen <=> Oxaloacetate + Ammonia + Hydrogen peroxide (R00357, EC 1.4.3.16). Catalysed by L-aspartate oxidase: LI98_15920.
Glyoxylate <=> Glycolate. Glycolate + NAD+ <=> Glyoxylate + NADH + H+ (R00717, EC 1.1.1.26). Catalysed by glyoxylate reductase: LI98_31150.
2-Oxoglutarate <=> Succinyl-CoA. 2-Oxoglutarate + CoA + NAD+ <=> Succinyl-CoA + CO2 + NADH + H+ (R08549, EC 1.2.1.105). Catalysed by dihydrolipoyl dehydrogenase: LI98_04490; multifunctional 2-oxoglutarate metabolism enzyme: kgd.
D-Glutamate <=> D-Glutamine. D-Glutamine + H2O <=> D-Glutamate + Ammonia (R01579, EC 3.5.1.2). Catalysed by glutaminase: LI98_18980; phosphoribosylformylglycinamidine synthase subunit PurQ / glutaminase: LI98_28845.
(3S)-Citramalyl-CoA <=> (S)-2-Methylmalate. Succinyl-CoA + (S)-2-Methylmalate <=> Succinate + (3S)-Citramalyl-CoA (R03154, EC 2.8.3.22). Catalysed by itaconate CoA-transferase: LI98_09940, LI98_20095, LI98_23920.
Lanosterol <=> 4,4-Dimethyl-5alpha-cholesta-8,14,24-trien-3beta-ol. Lanosterol + 6 Reduced ferredoxin + 6 H+ + 3 Oxygen <=> 4,4-Dimethyl-5alpha-cholesta-8,14,24-trien-3beta-ol + Formate + 6 Oxidized ferredoxin + 4 H2O (R12323, EC 1.14.15.36). Catalysed by sterol 14alpha-demethylase: LI98_29005.
Succinate semialdehyde <=> 2,4-Dihydroxyhept-2-enedioate. Succinate semialdehyde + Pyruvate <=> 2,4-Dihydroxyhept-2-enedioate (R01647, EC 4.1.2.52). Catalysed by 4-hydroxy-2-oxoheptanedioate aldolase: LI98_12770, LI98_16650.
2-Hydroxy-2,4-pentadienoate <=> 2-Hydroxy-6-oxonona-2,4-diene-1,9-dioate. 2-Hydroxy-2,4-pentadienoate + Succinate <=> 2-Hydroxy-6-oxonona-2,4-diene-1,9-dioate + H2O (R02603, EC 3.7.1.14). Catalysed by 2-hydroxy-6-oxonona-2,4-dienedioate hydrolase: LI98_24080.
2-Methylpropanoyl-CoA <=> 2-Methylprop-2-enoyl-CoA. 2-Methylpropanoyl-CoA + Acceptor <=> 2-Methylprop-2-enoyl-CoA + Reduced acceptor (R02661, EC 1.3.8.5, 1.3.8.7). Catalysed by acyl-CoA dehydrogenase: LI98_00515, LI98_02630, LI98_03310, LI98_10320, LI98_10370, LI98_14325, LI98_16895, LI98_20220, LI98_23880, LI98_23910, LI98_23930, LI98_27150; short-chain 2-methylacyl-CoA dehydrogenase: LI98_23330.
2-Methylprop-2-enoyl-CoA <=> (S)-3-Hydroxyisobutyryl-CoA. 2-Methylprop-2-enoyl-CoA + H2O <=> (S)-3-Hydroxyisobutyryl-CoA (R04224, EC 4.2.1.17). Catalysed by enoyl-CoA hydratase: LI98_05205, LI98_11580, LI98_15620, LI98_23295, LI98_26105; 3-hydroxyacyl-CoA dehydrogenase / enoyl-CoA hydratase / 3-hydroxybutyryl-CoA epimerase: LI98_28295.
(S)-3-Hydroxyisobutyrate <=> (S)-Methylmalonate semialdehyde. (S)-3-Hydroxyisobutyrate + NAD+ <=> (S)-Methylmalonate semialdehyde + NADH + H+ (R05066, EC 1.1.1.31). Catalysed by 3-hydroxyisobutyrate dehydrogenase: LI98_07475, LI98_27010.
(S)-Methylmalonate semialdehyde <=> Propanoyl-CoA. (S)-Methylmalonate semialdehyde + CoA + NAD+ <=> Propanoyl-CoA + CO2 + NADH + H+ (R00935, EC 1.2.1.27). Catalysed by malonate-semialdehyde dehydrogenase (acetylating) / methylmalonate-semialdehyde dehydrogenase: LI98_07485, LI98_12190.
(S)-Methylmalonate semialdehyde <=> Methylmalonate. (S)-Methylmalonate semialdehyde + NAD+ + H2O <=> Methylmalonate + NADH + H+ (R03869, EC 1.2.1.3). Catalysed by aldehyde dehydrogenase (NAD+): LI98_01550, LI98_01635, LI98_02255, LI98_11145, LI98_12705, LI98_14340, LI98_16865, LI98_23745, LI98_28985.
(S)-Methylmalonate semialdehyde <=> L-3-Aminoisobutanoate. L-3-Aminoisobutanoate + 2-Oxoglutarate <=> (S)-Methylmalonate semialdehyde + L-Glutamate (R04188, EC 2.6.1.22). Catalysed by 4-aminobutyrate aminotransferase / (S)-3-amino-2-methylpropionate transaminase / 5-aminovalerate transaminase: LI98_02885, LI98_14735, LI98_33050.
2-Methylpropanoyl-CoA <=> [Dihydrolipoyllysine-residue (2-methylpropanoyl)transferase] S-(2-methylpropanoyl)dihydrolipoyllysine. 2-Methylpropanoyl-CoA + Enzyme N6-(dihydrolipoyl)lysine <=> CoA + [Dihydrolipoyllysine-residue (2-methylpropanoyl)transferase] S-(2-methylpropanoyl)dihydrolipoyllysine (R02662, EC 2.3.1.168). Catalysed by 2-oxoisovalerate dehydrogenase E2 component (dihydrolipoyl transacylase): LI98_23300.
D-Phenylalanine <=> Phenylpyruvate. D-Phenylalanine + H2O + Quinone <=> Phenylpyruvate + Ammonia + Hydroquinone (R01374, EC 1.4.5.1). Catalysed by D-amino-acid dehydrogenase: LI98_05610, LI98_31110.
2-Phenylacetamide <=> Phenylacetic acid. 2-Phenylacetamide + H2O <=> Phenylacetic acid + Ammonia (R02540, EC 3.5.1.4). Catalysed by amidase: LI98_02400, LI98_12555, LI98_17450, LI98_19730, LI98_22235, LI98_32990.
Benzene-1,2,4-triol <=> 2-Maleylacetate. Benzene-1,2,4-triol + Oxygen <=> 2-Maleylacetate (R03891, EC 1.13.11.37). Catalysed by hydroxyquinol 1,2-dioxygenase: LI98_20070, LI98_33180.
Benzene-1,2,4-triol <=> 3-Hydroxy-cis,cis-muconate. Benzene-1,2,4-triol + Oxygen <=> 3-Hydroxy-cis,cis-muconate (R04061, EC 1.13.11.37). Catalysed by hydroxyquinol 1,2-dioxygenase: LI98_20070, LI98_33180.
L-Phenylalanine <=> 2-Phenylacetamide. L-Phenylalanine + Oxygen <=> 2-Phenylacetamide + CO2 (R00698, EC 1.11.1.21). Catalysed by catalase-peroxidase: LI98_17230, LI98_18535, LI98_31565.
Mandelonitrile <=> Prunasin. Prunasin + H2O <=> Mandelonitrile + D-Glucose (R02558, EC 3.2.1.21). Catalysed by beta-glucosidase: LI98_12725; beta-glucosidase: LI98_25445.
Prunasin <=> Amygdalin. Prunasin + D-Glucose <=> Amygdalin + H2O (R02985, EC 3.2.1.21). Catalysed by beta-glucosidase: LI98_12725; beta-glucosidase: LI98_25445.
Quercetin <=> Isoquercitrin. Isoquercitrin + H2O <=> Quercetin + beta-D-Glucose (R13065, EC 3.2.1.21). Catalysed by beta-glucosidase: LI98_12725; beta-glucosidase: LI98_25445.
4-Hydroxy-3-methoxy-benzaldehyde <=> Vanillate. 4-Hydroxy-3-methoxy-benzaldehyde + NAD+ + H2O <=> Vanillate + NADH + H+ (R05699, EC 1.2.1.67). Catalysed by vanillin dehydrogenase: LI98_20055.
4-Coumaryl alcohol <=> p-Hydroxyphenyl lignin (R04007, EC 1.11.1.21). Catalysed by catalase-peroxidase: LI98_17230, LI98_18535, LI98_31565.
Coniferyl alcohol <=> Guaiacyl lignin (R02596, EC 1.11.1.21). Catalysed by catalase-peroxidase: LI98_17230, LI98_18535, LI98_31565.
Sinapyl alcohol <=> Syringyl lignin (R03919, EC 1.11.1.21). Catalysed by catalase-peroxidase: LI98_17230, LI98_18535, LI98_31565.
Itaconate <=> Itaconyl-CoA. ATP + Itaconate + CoA <=> ADP + Orthophosphate + Itaconyl-CoA (R02404, EC 6.2.1.5). Catalysed by succinyl-CoA synthetase alpha subunit: LI98_27320; succinyl-CoA synthetase beta subunit: LI98_27325.
Itaconate <=> Itaconyl-CoA. Succinyl-CoA + Itaconate <=> Succinate + Itaconyl-CoA (R02407, EC 2.8.3.-). Catalysed by itaconate CoA-transferase: LI98_09940, LI98_20095, LI98_23920.
2-Deoxy-5-keto-D-gluconic acid 6-phosphate <=> 2-Deoxy-5-keto-D-gluconic acid. 2-Deoxy-5-keto-D-gluconic acid + ATP <=> 2-Deoxy-5-keto-D-gluconic acid 6-phosphate + ADP (R05661, EC 2.7.1.92). Catalysed by 5-dehydro-2-deoxygluconokinase: LI98_23060.
D-Fructose 6-phosphate <=> D-Fructose 1,6-bisphosphate. Diphosphate + D-Fructose 6-phosphate <=> Orthophosphate + D-Fructose 1,6-bisphosphate (R00764, EC 2.7.1.90). Catalysed by ATP-dependent phosphofructokinase / diphosphate-dependent phosphofructokinase: LI98_11770.
D-Ribulose 5-phosphate <=> D-Ribulose. ATP + D-Ribulose <=> ADP + D-Ribulose 5-phosphate (R01526, EC 2.7.1.16). Catalysed by L-ribulokinase: LI98_08555.
GTP <=> GMP. GTP + H2O <=> GMP + Diphosphate (R00426, EC 3.6.1.9). Catalysed by nucleoside triphosphate diphosphatase: LI98_26805.
GTP <=> Guanosine 3'-diphosphate 5'-triphosphate. ATP + GTP <=> AMP + Guanosine 3'-diphosphate 5'-triphosphate (R00429, EC 2.7.6.5). Catalysed by GTP diphosphokinase / guanosine-3',5'-bis(diphosphate) 3'-diphosphatase: LI98_14765.
Guanosine 3'-diphosphate 5'-triphosphate <=> Guanosine 3',5'-bis(diphosphate). Guanosine 3'-diphosphate 5'-triphosphate + H2O <=> Guanosine 3',5'-bis(diphosphate) + Orthophosphate (R03409, EC 3.6.1.11, 3.6.1.40). Catalysed by exopolyphosphatase / guanosine-5'-triphosphate,3'-diphosphate pyrophosphatase: LI98_04660, LI98_26755.
Guanosine 3',5'-bis(diphosphate) <=> GDP. Guanosine 3',5'-bis(diphosphate) + H2O <=> GDP + Diphosphate (R00336, EC 3.1.7.2). Catalysed by GTP diphosphokinase / guanosine-3',5'-bis(diphosphate) 3'-diphosphatase: LI98_14765.
GDP <=> GTP. GTP + Pyruvate <=> GDP + Phosphoenolpyruvate (R00430, EC 2.7.1.40). Catalysed by pyruvate kinase: LI98_00775, LI98_16055.
GTP <=> 3',5'-Cyclic GMP. GTP <=> 3',5'-Cyclic GMP + Diphosphate (R00434, EC 4.6.1.1). Catalysed by adenylate cyclase: LI98_01145, LI98_24825, LI98_30445.
Guanosine <=> Guanine. Guanosine + H2O <=> Guanine + D-Ribose (R01677, EC 3.2.2.1). Catalysed by purine nucleosidase: LI98_08105.
Guanine <=> GMP. GMP + Diphosphate <=> Guanine + 5-Phospho-alpha-D-ribose 1-diphosphate (R01229, EC 2.4.2.8). Catalysed by hypoxanthine phosphoribosyltransferase: LI98_30225.
Xanthosine <=> Xanthine. Xanthosine + H2O <=> Xanthine + D-Ribose (R02143, EC 3.2.2.1). Catalysed by purine nucleosidase: LI98_08105.
Xanthine <=> Xanthosine 5'-phosphate. Xanthosine 5'-phosphate + Diphosphate <=> Xanthine + 5-Phospho-alpha-D-ribose 1-diphosphate (R02142, EC 2.4.2.8). Catalysed by hypoxanthine phosphoribosyltransferase: LI98_30225.
Xanthosine 5'-phosphate <=> Xanthosine. Xanthosine 5'-phosphate + H2O <=> Xanthosine + Orthophosphate (R02719, EC 3.1.3.5). Catalysed by 5'-nucleotidase: LI98_12200; 5'/3'-nucleotidase: LI98_33710.
Xanthosine <=> Xanthine. Xanthosine + Orthophosphate <=> Xanthine + alpha-D-Ribose 1-phosphate (R02297, EC 2.4.2.1). Catalysed by purine-nucleoside phosphorylase: LI98_08495.
1,7-Dimethylxanthine <=> 5-Acetylamino-6-formylamino-3-methyluracil (R07940, EC 2.3.1.5). Catalysed by arylamine N-acetyltransferase: LI98_01535.
dGTP <=> dGMP. dGTP + H2O <=> dGMP + Diphosphate (R01855, EC 3.6.1.-). Catalysed by XTP/dITP diphosphohydrolase: LI98_24240.
dGTP <=> Deoxyguanosine. dGTP + H2O <=> Deoxyguanosine + Triphosphate (R01856, EC 3.1.5.1). Catalysed by dGTPase: LI98_22190.
Deoxyguanosine <=> dGMP. dGMP + H2O <=> Deoxyguanosine + Orthophosphate (R01968, EC 3.1.3.5). Catalysed by 5'-nucleotidase: LI98_12200; 5'/3'-nucleotidase: LI98_33710.
Deoxyguanosine <=> Guanine. Deoxyguanosine + Orthophosphate <=> Guanine + 2-Deoxy-D-ribose 1-phosphate (R01969, EC 2.4.2.1). Catalysed by purine-nucleoside phosphorylase: LI98_08495.
Dihydrofolate <=> Folate. Dihydrofolate + NAD+ <=> Folate + NADH + H+ (R02235, EC 1.5.1.3). Catalysed by dihydrofolate reductase: LI98_13300.
Folate <=> Tetrahydrofolate. Tetrahydrofolate + 2 NAD+ <=> Folate + 2 NADH + 2 H+ (R00937, EC 1.5.1.3). Catalysed by dihydrofolate reductase: LI98_13300.
Tetrahydrofolate <=> 10-Formyltetrahydrofolate. 10-Formyltetrahydrofolate + H2O <=> Formate + Tetrahydrofolate (R00944, EC 3.5.1.10). Catalysed by formyltetrahydrofolate deformylase: LI98_10960.
Folinic acid <=> 5,10-Methenyltetrahydrofolate. ATP + Folinic acid + H+ <=> ADP + Orthophosphate + 5,10-Methenyltetrahydrofolate (R02301, EC 6.3.3.2). Catalysed by 5-formyltetrahydrofolate cyclo-ligase: LI98_27055.
Tetrahydrofolate <=> 10-Formyltetrahydrofolate. L-Methionyl-tRNA + 10-Formyltetrahydrofolate <=> Tetrahydrofolate + N-Formylmethionyl-tRNA (R03940, EC 2.1.2.9). Catalysed by methionyl-tRNA formyltransferase: LI98_00075, LI98_15255.
Tetrahydrofolate <=> 5,10-Methenyltetrahydrofolate. 5'-Phosphoribosylglycinamide + 5,10-Methenyltetrahydrofolate + H2O <=> 5'-Phosphoribosyl-N-formylglycinamide + Tetrahydrofolate (R04326, EC 2.1.2.2). Catalysed by phosphoribosylglycinamide formyltransferase 1: LI98_27280.
Folate <=> Tetrahydrofolate. Tetrahydrofolate + 2 NADP+ <=> Folate + 2 NADPH + 2 H+ (R00940, EC 1.5.1.3). Catalysed by dihydrofolate reductase: LI98_13300.
Dihydrofolate <=> Folate. Dihydrofolate + NADP+ <=> Folate + NADPH + H+ (R02236, EC 1.5.1.3). Catalysed by dihydrofolate reductase: LI98_13300.
L-Methionine <=> Methanethiol. O-Acetyl-L-homoserine + Methanethiol <=> L-Methionine + Acetate (R00651, EC 2.5.1.49). Catalysed by O-acetylhomoserine (thiol)-lyase: LI98_01200, LI98_08255.
Methanethiol <=> Hydrogen sulfide. Methanethiol + Oxygen + H2O <=> Hydrogen sulfide + Formaldehyde + Hydrogen peroxide (R01851, EC 1.8.3.4). Catalysed by methanethiol oxidase: LI98_10430.
Thiosulfate <=> Sulfite. Thiosulfate + Cyanide ion <=> Sulfite + Thiocyanate (R01931, EC 2.8.1.1). Catalysed by thiosulfate/3-mercaptopyruvate sulfurtransferase: LI98_09020, LI98_16110, LI98_28635.
Adenylyl sulfate <=> P1,P4-Bis(5'-adenosyl)tetraphosphate. Adenylyl sulfate + ATP <=> Sulfate + P1,P4-Bis(5'-adenosyl)tetraphosphate (R01618, EC 2.7.7.53). Catalysed by ATP adenylyltransferase: LI98_14600.
AMP <=> Adenosine. ATP + Adenosine <=> ADP + AMP (R00185, EC 2.7.1.20). Catalysed by adenosine kinase: LI98_21175.
Adenosine <=> Adenine. Adenosine + H2O <=> Adenine + D-Ribose (R01245, EC 3.2.2.1). Catalysed by purine nucleosidase: LI98_08105.
Adenosine <=> Adenine. Adenosine + Orthophosphate <=> Adenine + alpha-D-Ribose 1-phosphate (R01561, EC 2.4.2.1). Catalysed by purine-nucleoside phosphorylase: LI98_08495; purine-nucleoside/S-methyl-5'-thioadenosine phosphorylase / adenosine deaminase: LI98_20940.
AMP <=> Adenine. AMP + Diphosphate <=> Adenine + 5-Phospho-alpha-D-ribose 1-diphosphate (R00190, EC 2.4.2.7). Catalysed by adenine phosphoribosyltransferase: LI98_14760.
P1,P4-Bis(5'-adenosyl)tetraphosphate <=> ADP. ADP + ATP <=> Orthophosphate + P1,P4-Bis(5'-adenosyl)tetraphosphate (R00126, EC 2.7.7.53). Catalysed by ATP adenylyltransferase: LI98_14600.
ATP <=> AMP. ATP + H2O <=> AMP + Diphosphate (R00087, EC 3.6.1.9). Catalysed by nucleoside triphosphate diphosphatase: LI98_26805.
ATP <=> 3',5'-Cyclic AMP. ATP <=> 3',5'-Cyclic AMP + Diphosphate (R00089, EC 4.6.1.1). Catalysed by adenylate cyclase: LI98_01145, LI98_24825, LI98_30445.
dATP <=> dADP. dATP + Pyruvate <=> dADP + Phosphoenolpyruvate (R01138, EC 2.7.1.40). Catalysed by pyruvate kinase: LI98_00775, LI98_16055.
dADP <=> dAMP. ATP + dAMP <=> ADP + dADP (R01547, EC 2.7.4.3). Catalysed by adenylate kinase: LI98_07415.
dAMP <=> Deoxyadenosine. dAMP + H2O <=> Deoxyadenosine + Orthophosphate (R02088, EC 3.1.3.5). Catalysed by 5'-nucleotidase: LI98_12200; 5'/3'-nucleotidase: LI98_33710.
Deoxyadenosine <=> Deoxyinosine. Deoxyadenosine + H2O <=> Deoxyinosine + Ammonia (R02556, EC 3.5.4.4). Catalysed by adenosine deaminase: LI98_08370.
Deoxyadenosine <=> Adenine. Deoxyadenosine + Orthophosphate <=> Adenine + 2-Deoxy-D-ribose 1-phosphate (R02557, EC 2.4.2.1). Catalysed by purine-nucleoside phosphorylase: LI98_08495.
Dimethyl sulfone <=> Methanesulfonic acid. Dimethyl sulfone + 2 Reduced FMN + 2 Oxygen <=> Methanesulfonic acid + Formaldehyde + 2 FMN + 2 H2O (R10203, EC 1.14.14.35). Catalysed by dimethylsulfone monooxygenase: LI98_27295.
Methanesulfonic acid <=> Sulfite. Methanesulfonic acid + Reduced FMN + Oxygen <=> FMN + Sulfite + H2O + Formaldehyde (R10206, EC 1.14.14.34, 1.14.14.5). Catalysed by FMN reductase: LI98_13930; alkanesulfonate monooxygenase: LI98_13200, LI98_19135, LI98_20360, LI98_22470.
Cob(I)yrinate a,c diamide <=> Adenosyl cobyrinate a,c diamide. Cob(I)yrinate a,c diamide + ATP <=> Adenosyl cobyrinate a,c diamide + Triphosphate (R05220, EC 2.5.1.17). Catalysed by cob(I)alamin adenosyltransferase: LI98_24405; cob(I)alamin adenosyltransferase: LI98_13025.
